# Cardiolipin Biosynthesis CL(i-15:0/i-16:0/i-18:0/i-18:0) (PW604541)

Organism: Bos taurus
Category: Metabolic
Propagated by homology from PW466177

## Summary
Cardiolipin (CL) is an important component of the inner mitochondrial membrane where it constitutes about 20% of the total lipid composition. It is essential for the optimal function of numerous enzymes that are involved in mitochondrial energy metabolism (Wikipedia). Cardiolipin biosynthesis occurs mainly in the mitochondria, but there also exists an alternative synthesis route for CDP-diacylglycerol that takes place in the endoplasmic reticulum. This second route may supplement this pathway. All membrane-localized enzymes are coloured dark green in the image. First, dihydroxyacetone phosphate (or glycerone phosphate) from glycolysis is used by the cytosolic enzyme glycerol-3-phosphate dehydrogenase [NAD(+)] to synthesize sn-glycerol 3-phosphate. Second, the mitochondrial outer membrane enzyme glycerol-3-phosphate acyltransferase esterifies an acyl-group to the sn-1 position of sn-glycerol 3-phosphate to form 1-acyl-sn-glycerol 3-phosphate (lysophosphatidic acid or LPA). Third, the enzyme 1-acyl-sn-glycerol-3-phosphate acyltransferase converts LPA into phosphatidic acid (PA or 1,2-diacyl-sn-glycerol 3-phosphate) by esterifying an acyl-group to the sn-2 position of the glycerol backbone. PA is then transferred to the inner mitochondrial membrane to continue cardiolipin synthesis. Fourth, magnesium-dependent phosphatidate cytidylyltransferase catalyzes the conversion of PA into CDP-diacylglycerol. Fifth, CDP-diacylglycerol--glycerol-3-phosphate 3-phosphatidyltransferase synthesizes phosphatidylglycerophosphate (PGP). Sixth, phosphatidylglycerophosphatase and protein-tyrosine phosphatase dephosphorylates PGP to form phosphatidylglycerol (PG). Last, cardiolipin synthase catalyzes the synthesis of cardiolipin by transferring a phosphatidyl group from a second CDP-diacylglycerol to PG. It requires a divalent metal cation cofactor.

## Proteins
Glycerol-3-phosphate dehydrogenase [NAD(+)], cytoplasmic (GPD1, Q5EA88); Glycerol-3-phosphate dehydrogenase [NAD(+)], cytoplasmic (GPD1, Q2HJE6); Phosphatidate cytidylyltransferase 2 (CDS2, A0JNC1); CDP-diacylglycerol--glycerol-3-phosphate 3-phosphatidyltransferase, mitochondrial (PGS1, Q2KJ28); Glycerol-3-phosphate acyltransferase; 1-Acyl-sn-glycerol-3-phosphate acyltransferase epsilon; Phosphatidylglycerophosphatase and protein-tyrosine phosphatase 1; Cardiolipin synthase

## Genes in the diagram
GPAM, AGPAT4, PTPMT1, CRLS1

## Metabolites
CDP-DG(i-15:0/i-16:0); CDP-DG(i-18:0/i-18:0); Coenzyme A; Cytidine monophosphate; Cytidine triphosphate; Dihydroxyacetone phosphate; Glycerol 3-phosphate; Hydrogen Ion; Isohexadecanoyl-CoA; Isopentadecanoyl-CoA; LysoPA(i-15:0/0:0); NAD; NADH; PG(16:0/16:0); Phosphate; Pyrophosphate; Water

## Reactions among these elements
1. Dihydroxyacetone phosphate + NADH => Glycerol 3-phosphate + NAD; enzyme: Glycerol-3-phosphate dehydrogenase [NAD(+)], cytoplasmic (GPD1)
2. Isopentadecanoyl-CoA + Glycerol 3-phosphate => Coenzyme A + LysoPA(i-15:0/0:0); enzyme: Glycerol-3-phosphate acyltransferase